Cardiolipin Biosynthesis CL(16:1(9Z)/18:2(9Z,11Z)/18:2(9Z,11Z)/20:4(5Z,8Z,11Z,14Z)) (SMP0284530)

Organism: Mus musculus
Category: Metabolite Pathway / Metabolic
Propagated by homology from SMP0210206

Summary
Cardiolipin (CL) is an important component of the inner mitochondrial membrane where it constitutes about 20% of the total lipid composition. It is essential for the optimal function of numerous enzymes that are involved in mitochondrial energy metabolism (Wikipedia). Cardiolipin biosynthesis occurs mainly in the mitochondria, but there also exists an alternative synthesis route for CDP-diacylglycerol that takes place in the endoplasmic reticulum. This second route may supplement this pathway. All membrane-localized enzymes are coloured dark green in the image. First, dihydroxyacetone phosphate (or glycerone phosphate) from glycolysis is used by the cytosolic enzyme glycerol-3-phosphate dehydrogenase [NAD(+)] to synthesize sn-glycerol 3-phosphate. Second, the mitochondrial outer membrane enzyme glycerol-3-phosphate acyltransferase esterifies an acyl-group to the sn-1 position of sn-glycerol 3-phosphate to form 1-acyl-sn-glycerol 3-phosphate (lysophosphatidic acid or LPA). Third, the enzyme 1-acyl-sn-glycerol-3-phosphate acyltransferase converts LPA into phosphatidic acid (PA or 1,2-diacyl-sn-glycerol 3-phosphate) by esterifying an acyl-group to the sn-2 position of the glycerol backbone. PA is then transferred to the inner mitochondrial membrane to continue cardiolipin synthesis. Fourth, magnesium-dependent phosphatidate cytidylyltransferase catalyzes the conversion of PA into CDP-diacylglycerol. Fifth, CDP-diacylglycerol--glycerol-3-phosphate 3-phosphatidyltransferase synthesizes phosphatidylglycerophosphate (PGP). Sixth, phosphatidylglycerophosphatase and protein-tyrosine phosphatase dephosphorylates PGP to form phosphatidylglycerol (PG). Last, cardiolipin synthase catalyzes the synthesis of cardiolipin by transferring a phosphatidyl group from a second CDP-diacylglycerol to PG. It requires a divalent metal cation cofactor.

References
PMID 3027100, PMID 3755721, PMID 3015943, PMID 1721057, PMID 16682971, PMID 16141072